iCEL1314 (Mouse-GEM): Alanine, aspartate and glutamate metabolism
Organism: an organism that the file does not name
18 reactions and 27 genes.

- D-Aspartate + H2O + O2 => Hydrogen peroxide + Ammonium + Oxaloacetate in the cytosol. RC00359 (EC 1.4.3.1), encoded by ddo-1 or ddo-2 or ddo-3.
- 2-Oxoglutarate + L-Aspartate <=> L-Glutamate + Oxaloacetate in the cytosol. RC00355 (EC 2.6.1.1), encoded by got-1.2.
- H+ + L-Glutamate => 4-Aminobutanoate + CO2 in the cytosol. RC00261 (EC 4.1.1.15), encoded by unc-25.
- L-Glutamate + Ammonium + ATP => L-Glutamine + H+ + ADP + Phosphate in the cytosol. RC00253 (EC 6.3.1.2), encoded by gln-1 or gln-2 or gln-3 or gln-5 or gln-6.
- 2-Oxoglutarate + L-Glutamine + H+ + NADH => 2 L-Glutamate + NAD+ in the cytosol. RC00093 (EC 1.4.1.14), encoded by W07E11.1.
- L-Glutamine + D-Fructose 6-phosphate => L-Glutamate + D-Glucosamine 6-phosphate in the cytosol. RC00768 (EC 2.6.1.16), encoded by gfat-1 or gfat-2.
- L-Glutamine + H2O => L-Glutamate + Ammonium in the cytosol. RC00256 (EC 3.5.1.2), encoded by glna-1 or glna-2 or glna-3.
- L-Glutamine + H2O + L-Aspartate + ATP => H+ + L-Glutamate + L-Asparagine + AMP + Diphosphate in the cytosol. RC00578 (EC 6.3.5.4), encoded by asns-1 or asns-2.
- H2O + L-Asparagine => Ammonium + L-Aspartate in the cytosol. RC00485 (EC 3.5.1.1), encoded by C27A7.5.
- L-Alanine + Glyoxylate <=> Glycine + Pyruvate in the cytosol. RC00369 (EC 2.6.1.44), encoded by T09B4.8 or agxt-1.
- L-Alanine + Glyoxylate <=> Glycine + Pyruvate in the mitochondrion. RM00369 (EC 2.6.1.44), encoded by T09B4.8 or agxt-1.
- 2-Oxoglutarate + L-Alanine <=> L-Glutamate + Pyruvate in the mitochondrion. RM00258 (EC 2.6.1.2), encoded by C32F10.8.
- NAD+ + H2O + L-Glutamate <=> NADH + H+ + 2-Oxoglutarate + Ammonium in the mitochondrion. RM00243 (EC 1.4.1.3), encoded by gdh-1.
- H2O + L-Glutamate + NADP+ <=> H+ + 2-Oxoglutarate + Ammonium + NADPH in the mitochondrion. RM00248 (EC 1.4.1.3, 1.4.1.13), encoded by gdh-1.
- 2-Oxoglutarate + L-Aspartate <=> L-Glutamate + Oxaloacetate in the mitochondrion. RM00355 (EC 2.6.1.1), encoded by got-2.1 or got-2.2.
- 2-Oxoglutarate + 4-Aminobutanoate <=> Succinic semialdehyde + L-Glutamate in the mitochondrion. RM01648 (EC 2.6.1.19), encoded by gta-1.
- H+ + L-Glutamate => 4-Aminobutanoate + CO2 in the mitochondrion. RM00261 (EC 4.1.1.15), encoded by unc-25.
- Succinic semialdehyde + NAD+ + H2O => Succinate + NADH + 2 H+ in the mitochondrion. RM00713 (EC 1.2.1.24), encoded by alh-7.

Genes: alh-7, W07E11.1, gdh-1, ddo-1, ddo-2, ddo-3, got-2.1, got-2.2, got-1.2, gfat-1, gfat-2, gta-1, T09B4.8, agxt-1, C27A7.5, glna-1, glna-2, glna-3, unc-25, gln-1, gln-2, gln-3, gln-5, gln-6, asns-1, asns-2, C32F10.8